One subsystem of workspaceFinalTests12thSep (franciscozorrilla/Chalmers-iGEM2018), a genome-scale metabolic model of an organism or community that the file does not name: 14 reactions.

- 0.0937 alanine + 0.0507 arginine + 0.04 asparagine + 0.04 aspartate + 0.0142 cysteine + 0.1118 glutamine + 0.1831 glycine + 0.0198 histidine + 0.0309 isoleucine + 0.0664 leucine + 0.0571 lysine + 0.0156 methionine + 0.029 phenylalanine + 0.0853 proline + 0.0491 serine + 0.0402 threonine + 0.0072 tryptophan + 0.019 tyrosine + 0.0471 valine → proteinPool in the system. human_proteinPool, no gene assigned.
- glycogen + 6 proteinPool + 80 growthMaintenance + 0.1 human_RNAPool + 0.1 human_DNAPool + 0.3 lipidPool → biomass in the system. HumanGrowth, no gene assigned.
- ATP + H2O → ADP + Pi + growthMaintenance in the system. human_GrowthMaintenance, no gene assigned.
- 0.3 dAMP + 0.2 dCMP + 0.2 dGMP + 0.3 dTMP → human_DNAPool in the system. human_DNAPool, no gene assigned.
- 0.18 AMP + 0.3 CMP + 0.34 GMP + 0.18 UMP → human_RNAPool in the system. human_RNAPool, no gene assigned.
- ATP + 2 palmitate + sn-glycerol-3-phosphate → AMP + PPi + phosphatidate in the system. ApproxPhosphatidate, no gene assigned.
- CTP + phosphatidate → PPi + CDP-diacylglycerol in the system. ApproxCDPdiacylglycerol, no gene assigned.
- serine + CDP-diacylglycerol → CMP + phosphatidylserine in the system. ApproxPSerine, no gene assigned.
- 0.189 phosphatidylserine + 0.223 phosphatidylcholine + 0.588 phosphatidylethanolamine → phosphatidylPool in the system. PhosphatidylPool, no gene assigned.
- 0.331 cholesterol + 0.384 phosphatidylPool → lipidPool in the system. lipidPool, no gene assigned.
- choline + CDP-diacylglycerol → CMP + phosphatidylcholine in the system. ApproxPCholine, no gene assigned.
- ethanolamine + CDP-diacylglycerol → CMP + phosphatidylethanolamine in the system. ApproxPEthanolAmine, no gene assigned.
- H2O + 0.003 margaric acid + 0.126 myristic acid + 1.056 oleate + 1.308 palmitate + 0.222 palmitolate + 0.012 pentadecylic acid + sn-glycerol-3-phosphate + 0.27 stearate → Pi + fattyAcidPool in the system. FattyAcidPool, no gene assigned.
Boundary reactions, system, leaves the system: biomass.

Subsystem: Artificial